# Cardiolipin Biosynthesis CL(22:5(7Z,10Z,13Z,16Z,19Z)/22:5(7Z,10Z,13Z,16Z,19Z)/18:0/20:5(5Z,8Z,11Z,14Z,17Z)) (SMP0342226)

Organism: Mus musculus
Category: Metabolite Pathway / Metabolic

## Description
Cardiolipin (CL) is an important component of the inner mitochondrial membrane where it constitutes about 20% of the total lipid composition. It is essential for the optimal function of numerous enzymes that are involved in mitochondrial energy metabolism (Wikipedia). Cardiolipin biosynthesis occurs mainly in the mitochondria, but there also exists an alternative synthesis route for CDP-diacylglycerol that takes place in the endoplasmic reticulum. This second route may supplement this pathway. All membrane-localized enzymes are coloured dark green in the image. First, dihydroxyacetone phosphate (or glycerone phosphate) from glycolysis is used by the cytosolic enzyme glycerol-3-phosphate dehydrogenase [NAD(+)] to synthesize sn-glycerol 3-phosphate. Second, the mitochondrial outer membrane enzyme glycerol-3-phosphate acyltransferase esterifies an acyl-group to the sn-1 position of sn-glycerol 3-phosphate to form 1-acyl-sn-glycerol 3-phosphate (lysophosphatidic acid or LPA). Third, the enzyme 1-acyl-sn-glycerol-3-phosphate acyltransferase converts LPA into phosphatidic acid (PA or 1,2-diacyl-sn-glycerol 3-phosphate) by esterifying an acyl-group to the sn-2 position of the glycerol backbone. PA is then transferred to the inner mitochondrial membrane to continue cardiolipin synthesis. Fourth, magnesium-dependent phosphatidate cytidylyltransferase catalyzes the conversion of PA into CDP-diacylglycerol. Fifth, CDP-diacylglycerol--glycerol-3-phosphate 3-phosphatidyltransferase synthesizes phosphatidylglycerophosphate (PGP). Sixth, phosphatidylglycerophosphatase and protein-tyrosine phosphatase dephosphorylates PGP to form phosphatidylglycerol (PG). Last, cardiolipin synthase catalyzes the synthesis of cardiolipin by transferring a phosphatidyl group from a second CDP-diacylglycerol to PG. It requires a divalent metal cation cofactor.

## References
PMID 3027100, PMID 3755721, PMID 3015943, PMID 1721057, PMID 16682971, PMID 16141072